Pathway: RNA polymerase - Lysinibacillus sp. OF-1
KEGG pathway lyo03020
Organism: Lysinibacillus sp. OF-1 (Prokaryotes > Bacteria > Bacilli > Lysinibacillus)
Genes are placed on KEGG's reference pathway by orthology. The organism may not use every step.
Only part of this genome's gene assignments is listed here.
Class: Genetic Information Processing > Transcription

## Genes
* rpoB (NV349_22385): DNA-directed RNA polymerase subunit beta [K03043; EC 2.7.7.6]
* rpoC (NV349_22380): DNA-directed RNA polymerase subunit beta' [K03046; EC 2.7.7.6]
* rpoE (NV349_02715): DNA-directed RNA polymerase subunit delta [K03048]
* rpoZ (NV349_04805): DNA-directed RNA polymerase subunit omega [K03060; EC 2.7.7.6]
